A KEGG organism pathway
Organism: Bacillus sonorensis (Prokaryotes > Bacteria > Bacilli > Bacillus)
The steps and any description are KEGG's general ones. This genome's genes are matched to them by orthology.

[Reaction sequence 1]
(1) D-Fructose 6-phosphate => D-Glucosamine 6-phosphate. L-Glutamine + D-Fructose 6-phosphate <=> L-Glutamate + D-Glucosamine 6-phosphate (R00768, EC 2.6.1.16). Catalysed by glutamine---fructose-6-phosphate transaminase (isomerizing): glmS (S101395_04860).
(2) D-Glucosamine 6-phosphate => alpha-D-Glucosamine 1-phosphate. alpha-D-Glucosamine 1-phosphate <=> D-Glucosamine 6-phosphate (R02060, EC 5.4.2.10). Catalysed by phosphoglucosamine mutase: glmM (S101395_04861).
(3) alpha-D-Glucosamine 1-phosphate => N-Acetyl-alpha-D-glucosamine 1-phosphate. Acetyl-CoA + alpha-D-Glucosamine 1-phosphate <=> CoA + N-Acetyl-alpha-D-glucosamine 1-phosphate (R05332, EC 2.3.1.157). Catalysed by bifunctional UDP-N-acetylglucosamine pyrophosphorylase / glucosamine-1-phosphate N-acetyltransferase: glmU (S101395_00064).
(4) N-Acetyl-alpha-D-glucosamine 1-phosphate => UDP-N-acetyl-alpha-D-glucosamine. UTP + N-Acetyl-alpha-D-glucosamine 1-phosphate <=> Diphosphate + UDP-N-acetyl-alpha-D-glucosamine (R00416, EC 2.7.7.23). Catalysed by bifunctional UDP-N-acetylglucosamine pyrophosphorylase / glucosamine-1-phosphate N-acetyltransferase: glmU.
(5) UDP-N-acetyl-alpha-D-glucosamine => UDP-N-acetyl-3-(1-carboxyvinyl)-D-glucosamine. Phosphoenolpyruvate + UDP-N-acetyl-alpha-D-glucosamine <=> UDP-N-acetyl-3-(1-carboxyvinyl)-D-glucosamine + Orthophosphate (R00660, EC 2.5.1.7). Catalysed by UDP-N-acetylglucosamine 1-carboxyvinyltransferase: murA (S101395_00431), S101395_00468.
(6) UDP-N-acetyl-3-(1-carboxyvinyl)-D-glucosamine => UDP-N-acetylmuramate. UDP-N-acetylmuramate + NAD+ <=> UDP-N-acetyl-3-(1-carboxyvinyl)-D-glucosamine + NADH + H+ (R03191, EC 1.3.1.98). Catalysed by UDP-N-acetylmuramate dehydrogenase: murB (S101395_03213). Alternatively: UDP-N-acetylmuramate + NADP+ <=> UDP-N-acetyl-3-(1-carboxyvinyl)-D-glucosamine + NADPH + H+ (R03192, EC 1.3.1.98). Catalysed by UDP-N-acetylmuramate dehydrogenase: murB.

[Reaction sequence 2]
(1) alpha-D-Glucose => alpha-D-Glucose 6-phosphate. ATP + alpha-D-Glucose <=> ADP + alpha-D-Glucose 6-phosphate (R01786, EC 2.7.1.2). Catalysed by glucokinase: S101395_01861.
(2) alpha-D-Glucose 6-phosphate => D-Glucose 1-phosphate. D-Glucose 1-phosphate <=> alpha-D-Glucose 6-phosphate (R00959, EC 5.4.2.2). Catalysed by phosphoglucomutase: S101395_03837.
(3) D-Glucose 1-phosphate => UDP-glucose. UTP + D-Glucose 1-phosphate <=> Diphosphate + UDP-glucose (R00289, EC 2.7.7.9). Catalysed by UTP--glucose-1-phosphate uridylyltransferase: ugp2 (S101395_00594), rfbA (S101395_03568).

[Reaction sequence 3]
(1) alpha-D-Galactose => alpha-D-Galactose 1-phosphate. ATP + alpha-D-Galactose <=> ADP + alpha-D-Galactose 1-phosphate (R01092, EC 2.7.1.6). Catalysed by galactokinase: galK (S101395_04996).
(2) alpha-D-Galactose 1-phosphate => UDP-alpha-D-galactose. UDP-glucose + alpha-D-Galactose 1-phosphate <=> D-Glucose 1-phosphate + UDP-alpha-D-galactose (R00955, EC 2.7.7.12). Catalysed by UDPglucose--hexose-1-phosphate uridylyltransferase: galT (S101395_04998).

[Reaction sequence 4]
(1) UDP-N-acetyl-alpha-D-glucosamine <=> UDP-N-acetyl-D-mannosamine (R00420, EC 5.1.3.14). Catalysed by UDP-N-acetylglucosamine 2-epimerase (non-hydrolysing): wbpI (S101395_00296), wecB (S101395_00582).
(2) UDP-N-acetyl-D-mannosamine => UDP-N-acetyl-D-mannosaminouronate. UDP-N-acetyl-D-mannosamine + 2 NAD+ + H2O <=> UDP-N-acetyl-D-mannosaminouronate + 2 NADH + 2 H+ (R03317, EC 1.1.1.336). Catalysed by UDP-N-acetyl-D-mannosaminuronic acid dehydrogenase: wecC (S101395_00581).

[Further reactions]
* UDP-N-acetyl-alpha-D-glucosamine => UDP-N-acetyl-2-amino-2-deoxy-D-glucuronate. UDP-N-acetyl-alpha-D-glucosamine + 2 NAD+ + H2O <=> UDP-N-acetyl-2-amino-2-deoxy-D-glucuronate + 2 NADH + 2 H+ (R00421, EC 1.1.1.136). Catalysed by UDP-N-acetyl-D-glucosamine dehydrogenase: wbpA (S101395_01006).
* UDP-N-acetyl-2-amino-2-deoxy-D-glucuronate => UDP-2-acetamido-2-deoxy-alpha-D-ribo-hex-3-uluronate. UDP-N-acetyl-2-amino-2-deoxy-D-glucuronate + NAD+ <=> UDP-2-acetamido-2-deoxy-alpha-D-ribo-hex-3-uluronate + NADH + H+ (R10140, EC 1.1.1.335). Catalysed by UDP-N-acetyl-2-amino-2-deoxyglucuronate dehydrogenase: bvdR (S101395_01005).
* D-Fructose 6-phosphate <=> D-Mannose 6-phosphate. D-Mannose 6-phosphate <=> D-Fructose 6-phosphate (R00772, EC 5.3.1.8). Catalysed by mannose-6-phosphate isomerase: manA (S101395_00577), S101395_02525.
* dTDP-4-dehydro-beta-L-rhamnose => dTDP-L-rhamnose. dTDP-L-rhamnose + NADP+ <=> dTDP-4-dehydro-beta-L-rhamnose + NADPH + H+ (R02777, EC 1.1.1.133). Catalysed by dTDP-4-dehydrorhamnose reductase: rfbD (S101395_00294).
* UDP-glucose => UDP-glucuronate. UDP-glucose + H2O + 2 NAD+ <=> UDP-glucuronate + 2 NADH + 2 H+ (R00286, EC 1.1.1.22). Catalysed by UDPglucose 6-dehydrogenase: ugdH (S101395_00540), S101395_00602.
* UDP-glucose <=> UDP-alpha-D-galactose (R00291, EC 5.1.3.2). Catalysed by UDP-glucose 4-epimerase: galE (S101395_00350), S101395_00603, S101395_03569, S101395_04894, S101395_04997.
* alpha-D-Glucose 6-phosphate <=> D-Fructose 6-phosphate (R13199, EC 5.3.1.9). Catalysed by glucose-6-phosphate isomerase: S101395_04036.
* D-Fructose => D-Fructose 6-phosphate. ATP + D-Fructose <=> ADP + D-Fructose 6-phosphate (R00760, EC 2.7.1.4). Catalysed by fructokinase: scrK (S101395_00214), S101395_04257.

This pathway is Biosynthesis of nucleotide sugars - Bacillus sonorensis.
KEGG pathway bson01250
Class: Pathway map

[Modules complete in this genome]
* UDP-Glc biosynthesis, Glc => UDP-Glc (M00549)
* UDP-Gal biosynthesis, Gal => UDP-Gal (M00554)
* UDP-GlcNAc biosynthesis, prokaryotes, Fru-6P => UDP-GlcNAc (M00909)
* UDP-MurNAc biosynthesis, Fru-6P => UDP-MurNAc (M00995)
* UDP-ManNAcA biosynthesis, UDP-GlcNAc => UDP-ManNAcA (M01014)
